Path2Models BMID000000142288: Amino sugar and nucleotide sugar metabolism
Organism: Riemerella anatipestifer RA-CH-1
13 reactions and 12 genes.
The model assigns no subsystems; reactions are grouped by the KEGG pathway of their KEGG reaction, so a group may be only a fragment of its pathway. Arrows are two-way because the pipeline did not curate directions.

reaction | equation | compartment | EC | gene rule | PMID
UDP-glucose 4-epimerase | UDP-D-glucose(2-) <-> UDP-alpha-D-galactose | intracellular | 5.1.3.2 | B739_1690 | -
UDP-N-acetyl-D-glucosamine 4-epimerase | UDP-N-acetyl-alpha-D-glucosamine(2-) <-> UDP-N-acetyl-alpha-D-galactosamine | intracellular | 5.1.3.2, 5.1.3.7 | B739_1126 | -
R06894 | H2O + 2 NAD(+) + UDP-N-acetyl-alpha-D-galactosamine <-> 2 H(+) + H(+) + 2 NADH(2-) + UDP-N-2-acetamido-2-deoxy-alpha-D-glucuronate | intracellular | 1.1.1.- | B739_1127 | -
UDP-glucose:NAD+ 6-oxidoreductase | H2O + UDP-D-glucose(2-) + 2 NAD(+) <-> 3 H(+) + 2 NADH(2-) + UDP-alpha-D-glucuronate(3-) | intracellular | 1.1.1.22 | B739_0382 | -
UDP-N-acetylmuramate:NADP+ oxidoreductase | H(+) + NADH(2-) + UDP-N-acetyl-3-O-(1-carboxylatovinyl)-alpha-D-glucosamine <-> UDP-N-acetyl-alpha-D-muramate + NAD(+) | intracellular | 1.1.1.158 | B739_0736 | -
UDP-N-acetylmuramate:NADP+ oxidoreductase | H(+) + UDP-N-acetyl-3-O-(1-carboxylatovinyl)-alpha-D-glucosamine + NADPH <-> NADP(+) + UDP-N-acetyl-alpha-D-muramate | intracellular | 1.1.1.158 | B739_0736 | -
Phosphoenolpyruvate:UDP-N-acetyl-D-glucosamine 1-carboxyvinyl-transferase | UDP-N-acetyl-alpha-D-glucosamine(2-) + phosphoenolpyruvate <-> UDP-N-acetyl-3-O-(1-carboxylatovinyl)-alpha-D-glucosamine + phosphate | intracellular | 2.5.1.7 | B739_0742 | -
alpha-D-Glucose 6-phosphate ketol-isomerase | beta-D-fructofuranose 6-phosphate(2-) <-> alpha-D-glucose 6-phosphate(2-) | intracellular | 5.3.1.9 | B739_1120 | -
ATP:alpha-D-glucose 6-phosphotransferase | H(+) + alpha-D-glucose 6-phosphate(2-) + ADP <-> ATP + alpha-D-glucose | intracellular | 2.7.1.1, 2.7.1.2 | B739_0320 or B739_0535 | -
Polyphosphate:D-glucose 6-phosphotransferase | an oligophosphate + alpha-D-glucose <-> an oligophosphate + alpha-D-glucose 6-phosphate(2-) | intracellular | 2.7.1.63 | B739_0320 or B739_0535 | -
D-mannose-6-phosphate aldose-ketose-isomerase | beta-D-fructofuranose 6-phosphate(2-) <-> D-mannopyranose 6-phosphate(2-) | intracellular | 5.3.1.8 | B739_0896 | -
L-glutamine:D-fructose-6-phosphate isomerase (deaminating) | L-glutamine zwitterion + beta-D-fructofuranose 6-phosphate(2-) <-> 2-ammonio-2-deoxy-D-glucopyranose 6-phosphate(1-) + L-glutamate | intracellular | 2.6.1.16 | B739_0223 or B739_2097 | -
D-glucosamine-6-phosphate aminohydrolase (ketol isomerizing) | H2O + 2-ammonio-2-deoxy-D-glucopyranose 6-phosphate(1-) <-> NH4(+) + beta-D-fructofuranose 6-phosphate(2-) | intracellular | 3.5.99.6 | B739_2097 or B739_0223 | -

Genes: B739_1120, B739_0320, B739_0535, B739_0382, B739_0896, B739_1690, B739_0223, B739_2097, B739_1126, B739_0742, B739_0736, B739_1127